ecModel_batch (SysBioChalmers/EnzymeConstrained_humanModels): Leukotriene metabolism (part 11 of 11)
Organism: Homo sapiens
2101 reactions and 206 genes.

1946. (No4)
   2.1786e-05 prot_P33260 [extracellular] + pmet_HMR_1151 [endoplasmic reticulum] -> 6,7-dihydro-5-oxo-LTB4 [endoplasmic reticulum] + NADP+ [endoplasmic reticulum]
   Genes: CYP2C18

1947. (No5)
   1.177e-05 prot_P05181 [extracellular] + pmet_HMR_1151 [endoplasmic reticulum] -> 6,7-dihydro-5-oxo-LTB4 [endoplasmic reticulum] + NADP+ [endoplasmic reticulum]
   Genes: CYP2E1

1948. (No6)
   2.1786e-05 prot_P51589 [extracellular] + pmet_HMR_1151 [endoplasmic reticulum] -> 6,7-dihydro-5-oxo-LTB4 [endoplasmic reticulum] + NADP+ [endoplasmic reticulum]
   Genes: CYP2J2

1949. (No7)
   5.3163e-06 prot_P11511 [extracellular] + pmet_HMR_1151 [endoplasmic reticulum] -> 6,7-dihydro-5-oxo-LTB4 [endoplasmic reticulum] + NADP+ [endoplasmic reticulum]
   Genes: CYP19A1

1950. (No8)
   2.1786e-05 prot_Q16678 [extracellular] + pmet_HMR_1151 [endoplasmic reticulum] -> 6,7-dihydro-5-oxo-LTB4 [endoplasmic reticulum] + NADP+ [endoplasmic reticulum]
   Genes: CYP1B1

1951. (No9)
   1.177e-05 prot_P11712 [extracellular] + pmet_HMR_1151 [endoplasmic reticulum] -> 6,7-dihydro-5-oxo-LTB4 [endoplasmic reticulum] + NADP+ [endoplasmic reticulum]
   Genes: CYP2C9

1952. (No10)
   2.1786e-05 prot_P10632 [extracellular] + pmet_HMR_1151 [endoplasmic reticulum] -> 6,7-dihydro-5-oxo-LTB4 [endoplasmic reticulum] + NADP+ [endoplasmic reticulum]
   Genes: CYP2C8

1953. (No11)
   2.1786e-05 prot_P04798 [extracellular] + pmet_HMR_1151 [endoplasmic reticulum] -> 6,7-dihydro-5-oxo-LTB4 [endoplasmic reticulum] + NADP+ [endoplasmic reticulum]
   Genes: CYP1A1

1954. (No12)
   2.1786e-05 prot_P05177 [extracellular] + pmet_HMR_1151 [endoplasmic reticulum] -> 6,7-dihydro-5-oxo-LTB4 [endoplasmic reticulum] + NADP+ [endoplasmic reticulum]
   Genes: CYP1A2

1955. (No13)
   2.1786e-05 prot_P13584 [extracellular] + pmet_HMR_1151 [endoplasmic reticulum] -> 6,7-dihydro-5-oxo-LTB4 [endoplasmic reticulum] + NADP+ [endoplasmic reticulum]
   Genes: CYP4B1

1956. (No14)
   2.1786e-05 prot_Q7Z449 [extracellular] + pmet_HMR_1151 [endoplasmic reticulum] -> 6,7-dihydro-5-oxo-LTB4 [endoplasmic reticulum] + NADP+ [endoplasmic reticulum]
   Genes: CYP2U1

1957. (No15)
   2.1786e-05 prot_P08684 [extracellular] + pmet_HMR_1151 [endoplasmic reticulum] -> 6,7-dihydro-5-oxo-LTB4 [endoplasmic reticulum] + NADP+ [endoplasmic reticulum]
   Genes: CYP3A4

1958. (No16)
   2.1786e-05 prot_P24462 [extracellular] + pmet_HMR_1151 [endoplasmic reticulum] -> 6,7-dihydro-5-oxo-LTB4 [endoplasmic reticulum] + NADP+ [endoplasmic reticulum]
   Genes: CYP3A7

1959. (No17)
   2.1786e-05 prot_Q96SQ9 [extracellular] + pmet_HMR_1151 [endoplasmic reticulum] -> 6,7-dihydro-5-oxo-LTB4 [endoplasmic reticulum] + NADP+ [endoplasmic reticulum]
   Genes: CYP2S1

1960. (No18)
   0.0006065 prot_Q9HBI6 [extracellular] + pmet_HMR_1151 [endoplasmic reticulum] -> 6,7-dihydro-5-oxo-LTB4 [endoplasmic reticulum] + NADP+ [endoplasmic reticulum]
   Genes: CYP4F11

1961. (No19)
   2.1786e-05 prot_Q86W10 [extracellular] + pmet_HMR_1151 [endoplasmic reticulum] -> 6,7-dihydro-5-oxo-LTB4 [endoplasmic reticulum] + NADP+ [endoplasmic reticulum]
   Genes: CYP4Z1

1962. (No20)
   2.1786e-05 prot_Q9HCS2 [extracellular] + pmet_HMR_1151 [endoplasmic reticulum] -> 6,7-dihydro-5-oxo-LTB4 [endoplasmic reticulum] + NADP+ [endoplasmic reticulum]
   Genes: CYP4F12

1963. (No21)
   2.1786e-05 prot_Q8N118 [extracellular] + pmet_HMR_1151 [endoplasmic reticulum] -> 6,7-dihydro-5-oxo-LTB4 [endoplasmic reticulum] + NADP+ [endoplasmic reticulum]
   Genes: CYP4X1

1964. (No22)
   2.1786e-05 prot_P98187 [extracellular] + pmet_HMR_1151 [endoplasmic reticulum] -> 6,7-dihydro-5-oxo-LTB4 [endoplasmic reticulum] + NADP+ [endoplasmic reticulum]
   Genes: CYP4F8

1965. (No23)
   1.177e-05 prot_P20813 [extracellular] + pmet_HMR_1151 [endoplasmic reticulum] -> 6,7-dihydro-5-oxo-LTB4 [endoplasmic reticulum] + NADP+ [endoplasmic reticulum]
   Genes: CYP2B6

1966. (No24)
   2.1786e-05 prot_P24903 [extracellular] + pmet_HMR_1151 [endoplasmic reticulum] -> 6,7-dihydro-5-oxo-LTB4 [endoplasmic reticulum] + NADP+ [endoplasmic reticulum]
   Genes: CYP2F1

1967. (No25)
   2.1786e-05 prot_Q16696 [extracellular] + pmet_HMR_1151 [endoplasmic reticulum] -> 6,7-dihydro-5-oxo-LTB4 [endoplasmic reticulum] + NADP+ [endoplasmic reticulum]
   Genes: CYP2A13

1968. (No26)
   2.1786e-05 prot_P20853 [extracellular] + pmet_HMR_1151 [endoplasmic reticulum] -> 6,7-dihydro-5-oxo-LTB4 [endoplasmic reticulum] + NADP+ [endoplasmic reticulum]
   Genes: CYP2A7

1969. (No27)
   1.177e-05 prot_P11509 [extracellular] + pmet_HMR_1151 [endoplasmic reticulum] -> 6,7-dihydro-5-oxo-LTB4 [endoplasmic reticulum] + NADP+ [endoplasmic reticulum]
   Genes: CYP2A6

1970. (arm)
   5-oxo-(6E)-12-epi-LTB4 + H+ + NADPH -> pmet_HMR_1195  (endoplasmic reticulum)
   Genes: CYP3A43 or CYP2D6 or CYP3A5 or CYP2C18 or CYP2E1 or CYP2J2 or CYP19A1 or CYP1B1 or CYP2C9 or CYP2C8 or CYP1A1 or CYP1A2 or CYP4B1 or CYP2U1 or CYP3A4 or CYP3A7 or CYP2C19 or CYP2S1 or CYP4F11 or CYP4Z1 or CYP4F12 or CYP4X1 or CYP4F8 or CYP2B6 or CYP2F1 or CYP2A13 or CYP2A7 or CYP2A6 or CYP3A7-CYP3A51P

1971. (No1)
   2.1786e-05 prot_Q9HB55 [extracellular] + pmet_HMR_1195 [endoplasmic reticulum] -> 6,7-dihydro-5-oxo-12-epi-LTB4 [endoplasmic reticulum] + NADP+ [endoplasmic reticulum]
   Genes: CYP3A43

1972. (reversible) (arm)
   6,7-dihydro-5-oxo-12-epi-LTB4 + NADP+ -> pmet_HMR_1195_REV  (endoplasmic reticulum)
   Genes: CYP3A43 or CYP2D6 or CYP3A5 or CYP2C18 or CYP2E1 or CYP2J2 or CYP19A1 or CYP1B1 or CYP2C9 or CYP2C8 or CYP1A1 or CYP1A2 or CYP4B1 or CYP2U1 or CYP3A4 or CYP3A7 or CYP2C19 or CYP2S1 or CYP4F11 or CYP4Z1 or CYP4F12 or CYP4X1 or CYP4F8 or CYP2B6 or CYP2F1 or CYP2A13 or CYP2A7 or CYP2A6 or CYP3A7-CYP3A51P

1973. (reversible) (No1)
   2.2694e-06 prot_Q9HB55 [extracellular] + pmet_HMR_1195_REV [endoplasmic reticulum] -> 5-oxo-(6E)-12-epi-LTB4 [endoplasmic reticulum] + H+ [endoplasmic reticulum] + NADPH [endoplasmic reticulum]
   Genes: CYP3A43

1974. (reversible) (No2)
   2.2694e-06 prot_P10635 [extracellular] + pmet_HMR_1195_REV [endoplasmic reticulum] -> 5-oxo-(6E)-12-epi-LTB4 [endoplasmic reticulum] + H+ [endoplasmic reticulum] + NADPH [endoplasmic reticulum]
   Genes: CYP2D6

1975. (reversible) (No3)
   2.2694e-06 prot_P20815 [extracellular] + pmet_HMR_1195_REV [endoplasmic reticulum] -> 5-oxo-(6E)-12-epi-LTB4 [endoplasmic reticulum] + H+ [endoplasmic reticulum] + NADPH [endoplasmic reticulum]
   Genes: CYP3A5

1976. (reversible) (No4)
   2.2694e-06 prot_P33260 [extracellular] + pmet_HMR_1195_REV [endoplasmic reticulum] -> 5-oxo-(6E)-12-epi-LTB4 [endoplasmic reticulum] + H+ [endoplasmic reticulum] + NADPH [endoplasmic reticulum]
   Genes: CYP2C18

1977. (reversible) (No5)
   6.5669e-06 prot_P05181 [extracellular] + pmet_HMR_1195_REV [endoplasmic reticulum] -> 5-oxo-(6E)-12-epi-LTB4 [endoplasmic reticulum] + H+ [endoplasmic reticulum] + NADPH [endoplasmic reticulum]
   Genes: CYP2E1

1978. (reversible) (No6)
   2.2694e-06 prot_P51589 [extracellular] + pmet_HMR_1195_REV [endoplasmic reticulum] -> 5-oxo-(6E)-12-epi-LTB4 [endoplasmic reticulum] + H+ [endoplasmic reticulum] + NADPH [endoplasmic reticulum]
   Genes: CYP2J2

1979. (reversible) (No7)
   5.3163e-06 prot_P11511 [extracellular] + pmet_HMR_1195_REV [endoplasmic reticulum] -> 5-oxo-(6E)-12-epi-LTB4 [endoplasmic reticulum] + H+ [endoplasmic reticulum] + NADPH [endoplasmic reticulum]
   Genes: CYP19A1

1980. (reversible) (No8)
   2.2694e-06 prot_Q16678 [extracellular] + pmet_HMR_1195_REV [endoplasmic reticulum] -> 5-oxo-(6E)-12-epi-LTB4 [endoplasmic reticulum] + H+ [endoplasmic reticulum] + NADPH [endoplasmic reticulum]
   Genes: CYP1B1

1981. (reversible) (No9)
   6.5669e-06 prot_P11712 [extracellular] + pmet_HMR_1195_REV [endoplasmic reticulum] -> 5-oxo-(6E)-12-epi-LTB4 [endoplasmic reticulum] + H+ [endoplasmic reticulum] + NADPH [endoplasmic reticulum]
   Genes: CYP2C9

1982. (reversible) (No10)
   2.2694e-06 prot_P10632 [extracellular] + pmet_HMR_1195_REV [endoplasmic reticulum] -> 5-oxo-(6E)-12-epi-LTB4 [endoplasmic reticulum] + H+ [endoplasmic reticulum] + NADPH [endoplasmic reticulum]
   Genes: CYP2C8

1983. (reversible) (No11)
   2.2694e-06 prot_P04798 [extracellular] + pmet_HMR_1195_REV [endoplasmic reticulum] -> 5-oxo-(6E)-12-epi-LTB4 [endoplasmic reticulum] + H+ [endoplasmic reticulum] + NADPH [endoplasmic reticulum]
   Genes: CYP1A1

1984. (reversible) (No12)
   2.2694e-06 prot_P05177 [extracellular] + pmet_HMR_1195_REV [endoplasmic reticulum] -> 5-oxo-(6E)-12-epi-LTB4 [endoplasmic reticulum] + H+ [endoplasmic reticulum] + NADPH [endoplasmic reticulum]
   Genes: CYP1A2

1985. (reversible) (No13)
   2.2694e-06 prot_P13584 [extracellular] + pmet_HMR_1195_REV [endoplasmic reticulum] -> 5-oxo-(6E)-12-epi-LTB4 [endoplasmic reticulum] + H+ [endoplasmic reticulum] + NADPH [endoplasmic reticulum]
   Genes: CYP4B1

1986. (reversible) (No14)
   2.2694e-06 prot_Q7Z449 [extracellular] + pmet_HMR_1195_REV [endoplasmic reticulum] -> 5-oxo-(6E)-12-epi-LTB4 [endoplasmic reticulum] + H+ [endoplasmic reticulum] + NADPH [endoplasmic reticulum]
   Genes: CYP2U1

1987. (reversible) (No15)
   6.5669e-06 prot_P08684 [extracellular] + pmet_HMR_1195_REV [endoplasmic reticulum] -> 5-oxo-(6E)-12-epi-LTB4 [endoplasmic reticulum] + H+ [endoplasmic reticulum] + NADPH [endoplasmic reticulum]
   Genes: CYP3A4

1988. (reversible) (No16)
   2.2694e-06 prot_P24462 [extracellular] + pmet_HMR_1195_REV [endoplasmic reticulum] -> 5-oxo-(6E)-12-epi-LTB4 [endoplasmic reticulum] + H+ [endoplasmic reticulum] + NADPH [endoplasmic reticulum]
   Genes: CYP3A7

1989. (reversible) (No17)
   6.5669e-06 prot_P33261 [extracellular] + pmet_HMR_1195_REV [endoplasmic reticulum] -> 5-oxo-(6E)-12-epi-LTB4 [endoplasmic reticulum] + H+ [endoplasmic reticulum] + NADPH [endoplasmic reticulum]
   Genes: CYP2C19

1990. (reversible) (No18)
   2.2694e-06 prot_Q96SQ9 [extracellular] + pmet_HMR_1195_REV [endoplasmic reticulum] -> 5-oxo-(6E)-12-epi-LTB4 [endoplasmic reticulum] + H+ [endoplasmic reticulum] + NADPH [endoplasmic reticulum]
   Genes: CYP2S1

1991. (reversible) (No19)
   6.5669e-06 prot_Q9HBI6 [extracellular] + pmet_HMR_1195_REV [endoplasmic reticulum] -> 5-oxo-(6E)-12-epi-LTB4 [endoplasmic reticulum] + H+ [endoplasmic reticulum] + NADPH [endoplasmic reticulum]
   Genes: CYP4F11

1992. (reversible) (No20)
   2.2694e-06 prot_Q86W10 [extracellular] + pmet_HMR_1195_REV [endoplasmic reticulum] -> 5-oxo-(6E)-12-epi-LTB4 [endoplasmic reticulum] + H+ [endoplasmic reticulum] + NADPH [endoplasmic reticulum]
   Genes: CYP4Z1

1993. (reversible) (No21)
   2.2694e-06 prot_Q9HCS2 [extracellular] + pmet_HMR_1195_REV [endoplasmic reticulum] -> 5-oxo-(6E)-12-epi-LTB4 [endoplasmic reticulum] + H+ [endoplasmic reticulum] + NADPH [endoplasmic reticulum]
   Genes: CYP4F12

1994. (reversible) (No22)
   2.2694e-06 prot_Q8N118 [extracellular] + pmet_HMR_1195_REV [endoplasmic reticulum] -> 5-oxo-(6E)-12-epi-LTB4 [endoplasmic reticulum] + H+ [endoplasmic reticulum] + NADPH [endoplasmic reticulum]
   Genes: CYP4X1

1995. (reversible) (No23)
   2.2694e-06 prot_P98187 [extracellular] + pmet_HMR_1195_REV [endoplasmic reticulum] -> 5-oxo-(6E)-12-epi-LTB4 [endoplasmic reticulum] + H+ [endoplasmic reticulum] + NADPH [endoplasmic reticulum]
   Genes: CYP4F8

1996. (reversible) (No24)
   6.5669e-06 prot_P20813 [extracellular] + pmet_HMR_1195_REV [endoplasmic reticulum] -> 5-oxo-(6E)-12-epi-LTB4 [endoplasmic reticulum] + H+ [endoplasmic reticulum] + NADPH [endoplasmic reticulum]
   Genes: CYP2B6

1997. (reversible) (No25)
   2.2694e-06 prot_P24903 [extracellular] + pmet_HMR_1195_REV [endoplasmic reticulum] -> 5-oxo-(6E)-12-epi-LTB4 [endoplasmic reticulum] + H+ [endoplasmic reticulum] + NADPH [endoplasmic reticulum]
   Genes: CYP2F1

1998. (reversible) (No26)
   2.2694e-06 prot_Q16696 [extracellular] + pmet_HMR_1195_REV [endoplasmic reticulum] -> 5-oxo-(6E)-12-epi-LTB4 [endoplasmic reticulum] + H+ [endoplasmic reticulum] + NADPH [endoplasmic reticulum]
   Genes: CYP2A13

1999. (reversible) (No27)
   2.2694e-06 prot_P20853 [extracellular] + pmet_HMR_1195_REV [endoplasmic reticulum] -> 5-oxo-(6E)-12-epi-LTB4 [endoplasmic reticulum] + H+ [endoplasmic reticulum] + NADPH [endoplasmic reticulum]
   Genes: CYP2A7

2000. (reversible) (No28)
   6.5669e-06 prot_P11509 [extracellular] + pmet_HMR_1195_REV [endoplasmic reticulum] -> 5-oxo-(6E)-12-epi-LTB4 [endoplasmic reticulum] + H+ [endoplasmic reticulum] + NADPH [endoplasmic reticulum]
   Genes: CYP2A6

2001. (reversible) (arm)
   6,7-dihydro-5-oxo-12-epi-LTB4 + ATP + CoA -> pmet_HMR_1202_REV  (endoplasmic reticulum)
   Genes: ACSL4 or ACSBG1 or ACSL3 or ACSBG2 or SLC27A2 or ACSL1 or ACSL6 or ACSL5 or MEIKIN

2002. (reversible) (No1)
   0.0095785 prot_O60488 [extracellular] + pmet_HMR_1202_REV [endoplasmic reticulum] -> 5-oxo-12(S)-hydroxy-eicosa-(8E,10E,14Z)-trienoyl-CoA [endoplasmic reticulum] + AMP [endoplasmic reticulum] + PPi [endoplasmic reticulum]
   Genes: ACSL4

2003. (arm)
   5-oxo-12(S)-hydroxy-eicosa-(8E,10E,14Z)-trienoyl-CoA + AMP + PPi -> pmet_HMR_1202  (endoplasmic reticulum)
   Genes: ACSL4 or ACSBG1 or ACSL3 or ACSBG2 or SLC27A2 or ACSL1 or ACSL6 or ACSL5 or MEIKIN

2004. (No1)
   0.00023148 prot_O60488 [extracellular] + pmet_HMR_1202 [endoplasmic reticulum] -> 6,7-dihydro-5-oxo-12-epi-LTB4 [endoplasmic reticulum] + ATP [endoplasmic reticulum] + CoA [endoplasmic reticulum]
   Genes: ACSL4

2005. (No2)
   0.00023148 prot_Q96GR2 [extracellular] + pmet_HMR_1202 [endoplasmic reticulum] -> 6,7-dihydro-5-oxo-12-epi-LTB4 [endoplasmic reticulum] + ATP [endoplasmic reticulum] + CoA [endoplasmic reticulum]
   Genes: ACSBG1

2006. (No3)
   0.00023148 prot_O95573 [extracellular] + pmet_HMR_1202 [endoplasmic reticulum] -> 6,7-dihydro-5-oxo-12-epi-LTB4 [endoplasmic reticulum] + ATP [endoplasmic reticulum] + CoA [endoplasmic reticulum]
   Genes: ACSL3

2007. (No4)
   0.00023148 prot_Q5FVE4 [extracellular] + pmet_HMR_1202 [endoplasmic reticulum] -> 6,7-dihydro-5-oxo-12-epi-LTB4 [endoplasmic reticulum] + ATP [endoplasmic reticulum] + CoA [endoplasmic reticulum]
   Genes: ACSBG2

2008. (No5)
   0.00023148 prot_O14975 [extracellular] + pmet_HMR_1202 [endoplasmic reticulum] -> 6,7-dihydro-5-oxo-12-epi-LTB4 [endoplasmic reticulum] + ATP [endoplasmic reticulum] + CoA [endoplasmic reticulum]
   Genes: SLC27A2

2009. (No6)
   0.00023148 prot_P33121 [extracellular] + pmet_HMR_1202 [endoplasmic reticulum] -> 6,7-dihydro-5-oxo-12-epi-LTB4 [endoplasmic reticulum] + ATP [endoplasmic reticulum] + CoA [endoplasmic reticulum]
   Genes: ACSL1

2010. (No7)
   0.00023148 prot_Q9UKU0 [extracellular] + pmet_HMR_1202 [endoplasmic reticulum] -> 6,7-dihydro-5-oxo-12-epi-LTB4 [endoplasmic reticulum] + ATP [endoplasmic reticulum] + CoA [endoplasmic reticulum]
   Genes: ACSL6

2011. (No8)
   0.00023148 prot_Q9ULC5 [extracellular] + pmet_HMR_1202 [endoplasmic reticulum] -> 6,7-dihydro-5-oxo-12-epi-LTB4 [endoplasmic reticulum] + ATP [endoplasmic reticulum] + CoA [endoplasmic reticulum]
   Genes: ACSL5

2012. (No9)
   0.00023148 prot_A0A087WXM9 [extracellular] + pmet_HMR_1202 [endoplasmic reticulum] -> 6,7-dihydro-5-oxo-12-epi-LTB4 [endoplasmic reticulum] + ATP [endoplasmic reticulum] + CoA [endoplasmic reticulum]
   Genes: MEIKIN

2013. (reversible) (No2)
   0.0095785 prot_Q96GR2 [extracellular] + pmet_HMR_1202_REV [endoplasmic reticulum] -> 5-oxo-12(S)-hydroxy-eicosa-(8E,10E,14Z)-trienoyl-CoA [endoplasmic reticulum] + AMP [endoplasmic reticulum] + PPi [endoplasmic reticulum]
   Genes: ACSBG1

2014. (reversible) (No3)
   0.0095785 prot_O95573 [extracellular] + pmet_HMR_1202_REV [endoplasmic reticulum] -> 5-oxo-12(S)-hydroxy-eicosa-(8E,10E,14Z)-trienoyl-CoA [endoplasmic reticulum] + AMP [endoplasmic reticulum] + PPi [endoplasmic reticulum]
   Genes: ACSL3

2015. (reversible) (No4)
   0.0095785 prot_Q5FVE4 [extracellular] + pmet_HMR_1202_REV [endoplasmic reticulum] -> 5-oxo-12(S)-hydroxy-eicosa-(8E,10E,14Z)-trienoyl-CoA [endoplasmic reticulum] + AMP [endoplasmic reticulum] + PPi [endoplasmic reticulum]
   Genes: ACSBG2

2016. (reversible) (No5)
   0.0095785 prot_O14975 [extracellular] + pmet_HMR_1202_REV [endoplasmic reticulum] -> 5-oxo-12(S)-hydroxy-eicosa-(8E,10E,14Z)-trienoyl-CoA [endoplasmic reticulum] + AMP [endoplasmic reticulum] + PPi [endoplasmic reticulum]
   Genes: SLC27A2

2017. (reversible) (No6)
   0.0095785 prot_P33121 [extracellular] + pmet_HMR_1202_REV [endoplasmic reticulum] -> 5-oxo-12(S)-hydroxy-eicosa-(8E,10E,14Z)-trienoyl-CoA [endoplasmic reticulum] + AMP [endoplasmic reticulum] + PPi [endoplasmic reticulum]
   Genes: ACSL1

2018. (reversible) (No7)
   0.0095785 prot_Q9UKU0 [extracellular] + pmet_HMR_1202_REV [endoplasmic reticulum] -> 5-oxo-12(S)-hydroxy-eicosa-(8E,10E,14Z)-trienoyl-CoA [endoplasmic reticulum] + AMP [endoplasmic reticulum] + PPi [endoplasmic reticulum]
   Genes: ACSL6

2019. (reversible) (No8)
   0.0095785 prot_Q9ULC5 [extracellular] + pmet_HMR_1202_REV [endoplasmic reticulum] -> 5-oxo-12(S)-hydroxy-eicosa-(8E,10E,14Z)-trienoyl-CoA [endoplasmic reticulum] + AMP [endoplasmic reticulum] + PPi [endoplasmic reticulum]
   Genes: ACSL5

2020. (reversible) (No9)
   0.0095785 prot_A0A087WXM9 [extracellular] + pmet_HMR_1202_REV [endoplasmic reticulum] -> 5-oxo-12(S)-hydroxy-eicosa-(8E,10E,14Z)-trienoyl-CoA [endoplasmic reticulum] + AMP [endoplasmic reticulum] + PPi [endoplasmic reticulum]
   Genes: MEIKIN

2021. (No2)
   2.1786e-05 prot_P10635 [extracellular] + pmet_HMR_1195 [endoplasmic reticulum] -> 6,7-dihydro-5-oxo-12-epi-LTB4 [endoplasmic reticulum] + NADP+ [endoplasmic reticulum]
   Genes: CYP2D6

2022. (No3)
   2.1786e-05 prot_P20815 [extracellular] + pmet_HMR_1195 [endoplasmic reticulum] -> 6,7-dihydro-5-oxo-12-epi-LTB4 [endoplasmic reticulum] + NADP+ [endoplasmic reticulum]
   Genes: CYP3A5

2023. (No4)
   2.1786e-05 prot_P33260 [extracellular] + pmet_HMR_1195 [endoplasmic reticulum] -> 6,7-dihydro-5-oxo-12-epi-LTB4 [endoplasmic reticulum] + NADP+ [endoplasmic reticulum]
   Genes: CYP2C18

2024. (No5)
   1.177e-05 prot_P05181 [extracellular] + pmet_HMR_1195 [endoplasmic reticulum] -> 6,7-dihydro-5-oxo-12-epi-LTB4 [endoplasmic reticulum] + NADP+ [endoplasmic reticulum]
   Genes: CYP2E1

2025. (No6)
   2.1786e-05 prot_P51589 [extracellular] + pmet_HMR_1195 [endoplasmic reticulum] -> 6,7-dihydro-5-oxo-12-epi-LTB4 [endoplasmic reticulum] + NADP+ [endoplasmic reticulum]
   Genes: CYP2J2

2026. (No7)
   5.3163e-06 prot_P11511 [extracellular] + pmet_HMR_1195 [endoplasmic reticulum] -> 6,7-dihydro-5-oxo-12-epi-LTB4 [endoplasmic reticulum] + NADP+ [endoplasmic reticulum]
   Genes: CYP19A1

2027. (No8)
   2.1786e-05 prot_Q16678 [extracellular] + pmet_HMR_1195 [endoplasmic reticulum] -> 6,7-dihydro-5-oxo-12-epi-LTB4 [endoplasmic reticulum] + NADP+ [endoplasmic reticulum]
   Genes: CYP1B1

2028. (No9)
   1.177e-05 prot_P11712 [extracellular] + pmet_HMR_1195 [endoplasmic reticulum] -> 6,7-dihydro-5-oxo-12-epi-LTB4 [endoplasmic reticulum] + NADP+ [endoplasmic reticulum]
   Genes: CYP2C9

2029. (No10)
   2.1786e-05 prot_P10632 [extracellular] + pmet_HMR_1195 [endoplasmic reticulum] -> 6,7-dihydro-5-oxo-12-epi-LTB4 [endoplasmic reticulum] + NADP+ [endoplasmic reticulum]
   Genes: CYP2C8

2030. (No11)
   2.1786e-05 prot_P04798 [extracellular] + pmet_HMR_1195 [endoplasmic reticulum] -> 6,7-dihydro-5-oxo-12-epi-LTB4 [endoplasmic reticulum] + NADP+ [endoplasmic reticulum]
   Genes: CYP1A1

2031. (No12)
   2.1786e-05 prot_P05177 [extracellular] + pmet_HMR_1195 [endoplasmic reticulum] -> 6,7-dihydro-5-oxo-12-epi-LTB4 [endoplasmic reticulum] + NADP+ [endoplasmic reticulum]
   Genes: CYP1A2

2032. (No13)
   2.1786e-05 prot_P13584 [extracellular] + pmet_HMR_1195 [endoplasmic reticulum] -> 6,7-dihydro-5-oxo-12-epi-LTB4 [endoplasmic reticulum] + NADP+ [endoplasmic reticulum]
   Genes: CYP4B1

2033. (No14)
   2.1786e-05 prot_Q7Z449 [extracellular] + pmet_HMR_1195 [endoplasmic reticulum] -> 6,7-dihydro-5-oxo-12-epi-LTB4 [endoplasmic reticulum] + NADP+ [endoplasmic reticulum]
   Genes: CYP2U1

2034. (No15)
   2.1786e-05 prot_P08684 [extracellular] + pmet_HMR_1195 [endoplasmic reticulum] -> 6,7-dihydro-5-oxo-12-epi-LTB4 [endoplasmic reticulum] + NADP+ [endoplasmic reticulum]
   Genes: CYP3A4

2035. (No16)
   2.1786e-05 prot_P24462 [extracellular] + pmet_HMR_1195 [endoplasmic reticulum] -> 6,7-dihydro-5-oxo-12-epi-LTB4 [endoplasmic reticulum] + NADP+ [endoplasmic reticulum]
   Genes: CYP3A7

2036. (No17)
   1.177e-05 prot_P33261 [extracellular] + pmet_HMR_1195 [endoplasmic reticulum] -> 6,7-dihydro-5-oxo-12-epi-LTB4 [endoplasmic reticulum] + NADP+ [endoplasmic reticulum]
   Genes: CYP2C19

2037. (No18)
   2.1786e-05 prot_Q96SQ9 [extracellular] + pmet_HMR_1195 [endoplasmic reticulum] -> 6,7-dihydro-5-oxo-12-epi-LTB4 [endoplasmic reticulum] + NADP+ [endoplasmic reticulum]
   Genes: CYP2S1

2038. (No19)
   0.0006065 prot_Q9HBI6 [extracellular] + pmet_HMR_1195 [endoplasmic reticulum] -> 6,7-dihydro-5-oxo-12-epi-LTB4 [endoplasmic reticulum] + NADP+ [endoplasmic reticulum]
   Genes: CYP4F11

2039. (No20)
   2.1786e-05 prot_Q86W10 [extracellular] + pmet_HMR_1195 [endoplasmic reticulum] -> 6,7-dihydro-5-oxo-12-epi-LTB4 [endoplasmic reticulum] + NADP+ [endoplasmic reticulum]
   Genes: CYP4Z1

2040. (No21)
   2.1786e-05 prot_Q9HCS2 [extracellular] + pmet_HMR_1195 [endoplasmic reticulum] -> 6,7-dihydro-5-oxo-12-epi-LTB4 [endoplasmic reticulum] + NADP+ [endoplasmic reticulum]
   Genes: CYP4F12

2041. (No22)
   2.1786e-05 prot_Q8N118 [extracellular] + pmet_HMR_1195 [endoplasmic reticulum] -> 6,7-dihydro-5-oxo-12-epi-LTB4 [endoplasmic reticulum] + NADP+ [endoplasmic reticulum]
   Genes: CYP4X1

2042. (No23)
   2.1786e-05 prot_P98187 [extracellular] + pmet_HMR_1195 [endoplasmic reticulum] -> 6,7-dihydro-5-oxo-12-epi-LTB4 [endoplasmic reticulum] + NADP+ [endoplasmic reticulum]
   Genes: CYP4F8

2043. (No24)
   1.177e-05 prot_P20813 [extracellular] + pmet_HMR_1195 [endoplasmic reticulum] -> 6,7-dihydro-5-oxo-12-epi-LTB4 [endoplasmic reticulum] + NADP+ [endoplasmic reticulum]
   Genes: CYP2B6

2044. (No25)
   2.1786e-05 prot_P24903 [extracellular] + pmet_HMR_1195 [endoplasmic reticulum] -> 6,7-dihydro-5-oxo-12-epi-LTB4 [endoplasmic reticulum] + NADP+ [endoplasmic reticulum]
   Genes: CYP2F1

2045. (No26)
   2.1786e-05 prot_Q16696 [extracellular] + pmet_HMR_1195 [endoplasmic reticulum] -> 6,7-dihydro-5-oxo-12-epi-LTB4 [endoplasmic reticulum] + NADP+ [endoplasmic reticulum]
   Genes: CYP2A13

2046. (No27)
   2.1786e-05 prot_P20853 [extracellular] + pmet_HMR_1195 [endoplasmic reticulum] -> 6,7-dihydro-5-oxo-12-epi-LTB4 [endoplasmic reticulum] + NADP+ [endoplasmic reticulum]
   Genes: CYP2A7

2047. (No28)
   1.177e-05 prot_P11509 [extracellular] + pmet_HMR_1195 [endoplasmic reticulum] -> 6,7-dihydro-5-oxo-12-epi-LTB4 [endoplasmic reticulum] + NADP+ [endoplasmic reticulum]
   Genes: CYP2A6

2048. (arm)
   10,11-dihydro-LTB4 + H+ + NADPH + O2 -> pmet_HMR_1235  (endoplasmic reticulum)
   Genes: CYP4F11 or CYP4F22 or CYP4F2 or CYP4F8 or CYP4F3

2049. (No1)
   0.0006065 prot_Q9HBI6 [extracellular] + pmet_HMR_1235 [endoplasmic reticulum] -> 20-OH-10,11-dihydro-LTB4 [endoplasmic reticulum] + H2O [endoplasmic reticulum] + NADP+ [endoplasmic reticulum]
   Genes: CYP4F11

2050. (arm)
   20-OH-10,11-dihydro-LTB4 + H+ + NADPH + O2 -> pmet_HMR_1237  (endoplasmic reticulum)
   Genes: CYP4F11 or CYP4F22 or CYP4F2 or CYP4F8 or CYP4F3

2051. (No1)
   0.0006065 prot_Q9HBI6 [extracellular] + pmet_HMR_1237 [endoplasmic reticulum] -> 10,11-dihydro-20-dihydroxy-LTB4 [endoplasmic reticulum] + H2O [endoplasmic reticulum] + NADP+ [endoplasmic reticulum]
   Genes: CYP4F11

2052. (arm)
   10,11-dihydro-20-dihydroxy-LTB4 + H+ + NADPH + O2 -> pmet_HMR_1239  (endoplasmic reticulum)
   Genes: CYP4F11 or CYP4F22 or CYP4F2 or CYP4F8 or CYP4F3

2053. (No1)
   0.0006065 prot_Q9HBI6 [extracellular] + pmet_HMR_1239 [endoplasmic reticulum] -> 10,11-dihydro-20-trihydroxy-LTB4 [endoplasmic reticulum] + H2O [endoplasmic reticulum] + NADP+ [endoplasmic reticulum]
   Genes: CYP4F11

2054. (No2)
   0.00010808 prot_Q6NT55 [extracellular] + pmet_HMR_1239 [endoplasmic reticulum] -> 10,11-dihydro-20-trihydroxy-LTB4 [endoplasmic reticulum] + H2O [endoplasmic reticulum] + NADP+ [endoplasmic reticulum]
   Genes: CYP4F22

2055. (No3)
   0.0006065 prot_P78329 [extracellular] + pmet_HMR_1239 [endoplasmic reticulum] -> 10,11-dihydro-20-trihydroxy-LTB4 [endoplasmic reticulum] + H2O [endoplasmic reticulum] + NADP+ [endoplasmic reticulum]
   Genes: CYP4F2

2056. (No4)
   2.1786e-05 prot_P98187 [extracellular] + pmet_HMR_1239 [endoplasmic reticulum] -> 10,11-dihydro-20-trihydroxy-LTB4 [endoplasmic reticulum] + H2O [endoplasmic reticulum] + NADP+ [endoplasmic reticulum]
   Genes: CYP4F8

2057. (No5)
   9.1075e-06 prot_Q08477 [extracellular] + pmet_HMR_1239 [endoplasmic reticulum] -> 10,11-dihydro-20-trihydroxy-LTB4 [endoplasmic reticulum] + H2O [endoplasmic reticulum] + NADP+ [endoplasmic reticulum]
   Genes: CYP4F3

2058. (No2)
   0.00010808 prot_Q6NT55 [extracellular] + pmet_HMR_1237 [endoplasmic reticulum] -> 10,11-dihydro-20-dihydroxy-LTB4 [endoplasmic reticulum] + H2O [endoplasmic reticulum] + NADP+ [endoplasmic reticulum]
   Genes: CYP4F22

2059. (No3)
   0.0006065 prot_P78329 [extracellular] + pmet_HMR_1237 [endoplasmic reticulum] -> 10,11-dihydro-20-dihydroxy-LTB4 [endoplasmic reticulum] + H2O [endoplasmic reticulum] + NADP+ [endoplasmic reticulum]
   Genes: CYP4F2

2060. (No4)
   2.1786e-05 prot_P98187 [extracellular] + pmet_HMR_1237 [endoplasmic reticulum] -> 10,11-dihydro-20-dihydroxy-LTB4 [endoplasmic reticulum] + H2O [endoplasmic reticulum] + NADP+ [endoplasmic reticulum]
   Genes: CYP4F8

2061. (No5)
   9.1075e-06 prot_Q08477 [extracellular] + pmet_HMR_1237 [endoplasmic reticulum] -> 10,11-dihydro-20-dihydroxy-LTB4 [endoplasmic reticulum] + H2O [endoplasmic reticulum] + NADP+ [endoplasmic reticulum]
   Genes: CYP4F3

2062. (No2)
   0.00010808 prot_Q6NT55 [extracellular] + pmet_HMR_1235 [endoplasmic reticulum] -> 20-OH-10,11-dihydro-LTB4 [endoplasmic reticulum] + H2O [endoplasmic reticulum] + NADP+ [endoplasmic reticulum]
   Genes: CYP4F22

2063. (No3)
   0.0006065 prot_P78329 [extracellular] + pmet_HMR_1235 [endoplasmic reticulum] -> 20-OH-10,11-dihydro-LTB4 [endoplasmic reticulum] + H2O [endoplasmic reticulum] + NADP+ [endoplasmic reticulum]
   Genes: CYP4F2

2064. (No4)
   2.1786e-05 prot_P98187 [extracellular] + pmet_HMR_1235 [endoplasmic reticulum] -> 20-OH-10,11-dihydro-LTB4 [endoplasmic reticulum] + H2O [endoplasmic reticulum] + NADP+ [endoplasmic reticulum]
   Genes: CYP4F8

2065. (No5)
   9.1075e-06 prot_Q08477 [extracellular] + pmet_HMR_1235 [endoplasmic reticulum] -> 20-OH-10,11-dihydro-LTB4 [endoplasmic reticulum] + H2O [endoplasmic reticulum] + NADP+ [endoplasmic reticulum]
   Genes: CYP4F3

2066. (arm)
   10,11-dihydro-LTB4-CoA + AMP + PPi -> pmet_HMR_1265  (endoplasmic reticulum)
   Genes: ACSL4 or ACSBG1 or ACSL3 or ACSBG2 or SLC27A2 or ACSL1 or ACSL6 or ACSL5 or MEIKIN

2067. (No1)
   0.00023148 prot_O60488 [extracellular] + pmet_HMR_1265 [endoplasmic reticulum] -> 10,11-dihydro-LTB4 [endoplasmic reticulum] + ATP [endoplasmic reticulum] + CoA [endoplasmic reticulum]
   Genes: ACSL4

2068. (reversible) (arm)
   10,11-dihydro-LTB4 + ATP + CoA -> pmet_HMR_1265_REV  (endoplasmic reticulum)
   Genes: ACSL4 or ACSBG1 or ACSL3 or ACSBG2 or SLC27A2 or ACSL1 or ACSL6 or ACSL5 or MEIKIN

2069. (reversible) (No1)
   0.0095785 prot_O60488 [extracellular] + pmet_HMR_1265_REV [endoplasmic reticulum] -> 10,11-dihydro-LTB4-CoA [endoplasmic reticulum] + AMP [endoplasmic reticulum] + PPi [endoplasmic reticulum]
   Genes: ACSL4

2070. (reversible) (No2)
   0.0095785 prot_Q96GR2 [extracellular] + pmet_HMR_1265_REV [endoplasmic reticulum] -> 10,11-dihydro-LTB4-CoA [endoplasmic reticulum] + AMP [endoplasmic reticulum] + PPi [endoplasmic reticulum]
   Genes: ACSBG1

2071. (reversible) (No3)
   0.0095785 prot_O95573 [extracellular] + pmet_HMR_1265_REV [endoplasmic reticulum] -> 10,11-dihydro-LTB4-CoA [endoplasmic reticulum] + AMP [endoplasmic reticulum] + PPi [endoplasmic reticulum]
   Genes: ACSL3

2072. (reversible) (No4)
   0.0095785 prot_Q5FVE4 [extracellular] + pmet_HMR_1265_REV [endoplasmic reticulum] -> 10,11-dihydro-LTB4-CoA [endoplasmic reticulum] + AMP [endoplasmic reticulum] + PPi [endoplasmic reticulum]
   Genes: ACSBG2

2073. (reversible) (No5)
   0.0095785 prot_O14975 [extracellular] + pmet_HMR_1265_REV [endoplasmic reticulum] -> 10,11-dihydro-LTB4-CoA [endoplasmic reticulum] + AMP [endoplasmic reticulum] + PPi [endoplasmic reticulum]
   Genes: SLC27A2

2074. (reversible) (No6)
   0.0095785 prot_P33121 [extracellular] + pmet_HMR_1265_REV [endoplasmic reticulum] -> 10,11-dihydro-LTB4-CoA [endoplasmic reticulum] + AMP [endoplasmic reticulum] + PPi [endoplasmic reticulum]
   Genes: ACSL1

2075. (reversible) (No7)
   0.0095785 prot_Q9UKU0 [extracellular] + pmet_HMR_1265_REV [endoplasmic reticulum] -> 10,11-dihydro-LTB4-CoA [endoplasmic reticulum] + AMP [endoplasmic reticulum] + PPi [endoplasmic reticulum]
   Genes: ACSL6

2076. (reversible) (No8)
   0.0095785 prot_Q9ULC5 [extracellular] + pmet_HMR_1265_REV [endoplasmic reticulum] -> 10,11-dihydro-LTB4-CoA [endoplasmic reticulum] + AMP [endoplasmic reticulum] + PPi [endoplasmic reticulum]
   Genes: ACSL5

2077. (reversible) (No9)
   0.0095785 prot_A0A087WXM9 [extracellular] + pmet_HMR_1265_REV [endoplasmic reticulum] -> 10,11-dihydro-LTB4-CoA [endoplasmic reticulum] + AMP [endoplasmic reticulum] + PPi [endoplasmic reticulum]
   Genes: MEIKIN

2078. (No2)
   0.00023148 prot_Q96GR2 [extracellular] + pmet_HMR_1265 [endoplasmic reticulum] -> 10,11-dihydro-LTB4 [endoplasmic reticulum] + ATP [endoplasmic reticulum] + CoA [endoplasmic reticulum]
   Genes: ACSBG1

2079. (No3)
   0.00023148 prot_O95573 [extracellular] + pmet_HMR_1265 [endoplasmic reticulum] -> 10,11-dihydro-LTB4 [endoplasmic reticulum] + ATP [endoplasmic reticulum] + CoA [endoplasmic reticulum]
   Genes: ACSL3

2080. (No4)
   0.00023148 prot_Q5FVE4 [extracellular] + pmet_HMR_1265 [endoplasmic reticulum] -> 10,11-dihydro-LTB4 [endoplasmic reticulum] + ATP [endoplasmic reticulum] + CoA [endoplasmic reticulum]
   Genes: ACSBG2

2081. (No5)
   0.00023148 prot_O14975 [extracellular] + pmet_HMR_1265 [endoplasmic reticulum] -> 10,11-dihydro-LTB4 [endoplasmic reticulum] + ATP [endoplasmic reticulum] + CoA [endoplasmic reticulum]
   Genes: SLC27A2

2082. (No6)
   0.00023148 prot_P33121 [extracellular] + pmet_HMR_1265 [endoplasmic reticulum] -> 10,11-dihydro-LTB4 [endoplasmic reticulum] + ATP [endoplasmic reticulum] + CoA [endoplasmic reticulum]
   Genes: ACSL1

2083. (No7)
   0.00023148 prot_Q9UKU0 [extracellular] + pmet_HMR_1265 [endoplasmic reticulum] -> 10,11-dihydro-LTB4 [endoplasmic reticulum] + ATP [endoplasmic reticulum] + CoA [endoplasmic reticulum]
   Genes: ACSL6

2084. (No8)
   0.00023148 prot_Q9ULC5 [extracellular] + pmet_HMR_1265 [endoplasmic reticulum] -> 10,11-dihydro-LTB4 [endoplasmic reticulum] + ATP [endoplasmic reticulum] + CoA [endoplasmic reticulum]
   Genes: ACSL5

2085. (No9)
   0.00023148 prot_A0A087WXM9 [extracellular] + pmet_HMR_1265 [endoplasmic reticulum] -> 10,11-dihydro-LTB4 [endoplasmic reticulum] + ATP [endoplasmic reticulum] + CoA [endoplasmic reticulum]
   Genes: MEIKIN

2086. (reversible) (No51)
   7.215e-06 prot_Q86VE3 [extracellular] + pmet_HMR_1088_REV [cytosol] -> CoA [cytosol] + H+ [cytosol] + N-acetyl-LTE4 [cytosol]
   Genes: SATL1

2087. (reversible) (No52)
   7.215e-06 prot_Q8IUH5 [extracellular] + pmet_HMR_1088_REV [cytosol] -> CoA [cytosol] + H+ [cytosol] + N-acetyl-LTE4 [cytosol]
   Genes: ZDHHC17

2088. (reversible) (No53)
   7.215e-06 prot_Q9Y397 [extracellular] + pmet_HMR_1088_REV [cytosol] -> CoA [cytosol] + H+ [cytosol] + N-acetyl-LTE4 [cytosol]
   Genes: ZDHHC9

2089. (reversible) (No54)
   7.215e-06 prot_Q9H8X9 [extracellular] + pmet_HMR_1088_REV [cytosol] -> CoA [cytosol] + H+ [cytosol] + N-acetyl-LTE4 [cytosol]
   Genes: ZDHHC11

2090. (reversible) (No55)
   7.215e-06 prot_Q5SZD4 [extracellular] + pmet_HMR_1088_REV [cytosol] -> CoA [cytosol] + H+ [cytosol] + N-acetyl-LTE4 [cytosol]
   Genes: GLYATL3

2091. (reversible) (No56)
   7.215e-06 prot_Q9NUE0 [extracellular] + pmet_HMR_1088_REV [cytosol] -> CoA [cytosol] + H+ [cytosol] + N-acetyl-LTE4 [cytosol]
   Genes: ZDHHC18

2092. (reversible) (No57)
   7.215e-06 prot_P0C7U3 [extracellular] + pmet_HMR_1088_REV [cytosol] -> CoA [cytosol] + H+ [cytosol] + N-acetyl-LTE4 [cytosol]
   Genes: ZDHHC11B

2093. (reversible) (No58)
   7.215e-06 prot_Q93015 [extracellular] + pmet_HMR_1088_REV [cytosol] -> CoA [cytosol] + H+ [cytosol] + N-acetyl-LTE4 [cytosol]
   Genes: NAA80

2094. (reversible) (No51)
   7.215e-06 prot_Q86VE3 [extracellular] + pmet_HMR_1091_REV [nucleus] -> CoA [nucleus] + H+ [nucleus] + N-acetyl-LTE4 [nucleus]
   Genes: SATL1

2095. (reversible) (No52)
   7.215e-06 prot_Q8IUH5 [extracellular] + pmet_HMR_1091_REV [nucleus] -> CoA [nucleus] + H+ [nucleus] + N-acetyl-LTE4 [nucleus]
   Genes: ZDHHC17

2096. (reversible) (No53)
   7.215e-06 prot_Q9Y397 [extracellular] + pmet_HMR_1091_REV [nucleus] -> CoA [nucleus] + H+ [nucleus] + N-acetyl-LTE4 [nucleus]
   Genes: ZDHHC9

2097. (reversible) (No54)
   7.215e-06 prot_Q9H8X9 [extracellular] + pmet_HMR_1091_REV [nucleus] -> CoA [nucleus] + H+ [nucleus] + N-acetyl-LTE4 [nucleus]
   Genes: ZDHHC11

2098. (reversible) (No55)
   7.215e-06 prot_Q5SZD4 [extracellular] + pmet_HMR_1091_REV [nucleus] -> CoA [nucleus] + H+ [nucleus] + N-acetyl-LTE4 [nucleus]
   Genes: GLYATL3

2099. (reversible) (No56)
   7.215e-06 prot_Q9NUE0 [extracellular] + pmet_HMR_1091_REV [nucleus] -> CoA [nucleus] + H+ [nucleus] + N-acetyl-LTE4 [nucleus]
   Genes: ZDHHC18

2100. (reversible) (No57)
   7.215e-06 prot_P0C7U3 [extracellular] + pmet_HMR_1091_REV [nucleus] -> CoA [nucleus] + H+ [nucleus] + N-acetyl-LTE4 [nucleus]
   Genes: ZDHHC11B

2101. (reversible) (No58)
   7.215e-06 prot_Q93015 [extracellular] + pmet_HMR_1091_REV [nucleus] -> CoA [nucleus] + H+ [nucleus] + N-acetyl-LTE4 [nucleus]
   Genes: NAA80